AGORA2 Helicobacter pylori HP116Bi: Ubiquinone and other terpenoid-quinone biosynthesis
Organism: Helicobacter pylori HP116Bi
19 reactions and 8 genes.
Reactions are grouped by the subsystem they have in other AGORA2 strains.

1. S-adenosylmethione:2-demthylmenaquinone methyltransferase (menaquinone 8)
   2-Demethylmenaquinone 8 + S-Adenosyl-L-methionine <=> S-Adenosyl-L-homocysteine + proton + Menaquinone 8  (cytoplasm)
   Genes: 1159065.3.1369.peg
   MetaNetX MNXR68360

2. Chorismate dehydratase
   chorismate => 3-[(1-Carboxyvinyl)oxy]benzoate + Water  (cytoplasm)
   Genes: 1159065.3.941.peg

3. Aminodeoxyfutalosine synthase
   3-[(1-Carboxyvinyl)oxy]benzoate + S-Adenosyl-L-methionine + Water => 6-Amino-6-deoxyfutalosine + Bicarbonate + L-methionine  (cytoplasm)
   Genes: 1159065.3.121.peg

4. Aminodeoxyfutalosine deaminase
   6-Amino-6-deoxyfutalosine + Water => Futalosinate + Ammonium  (cytoplasm)
   Genes: 1159065.3.494.peg

5. Futalosine hydrolase
   Futalosinate + Water => Dehypoxanthine futalosinate + Hypoxanthine  (cytoplasm)
   Genes: 1159065.3.494.peg

6. Dehypoxanthine futalosine:S-adenosyl-L-methionine oxidoreductase (cyclizing)
   S-Adenosyl-L-methionine + Dehypoxanthine futalosinate => Cyclic dehypoxanthine futalosine + 5-Deoxyadenosine + proton + L-methionine  (cytoplasm)
   Genes: 1159065.3.119.peg

7. 1,4-dihydroxy-6-naphthoate synthase (predicted reaction)
   Cyclic dehypoxanthine futalosine => 1,4-dihydroxy-6-naphthoate + D-Glyceraldehyde  (cytoplasm)
   Genes: 1159065.3.653.peg

8. 1,4-dihydroxy-6-naphthoate octaprenyltransferase (predicted reaction)
   1,4-dihydroxy-6-naphthoate + proton + all-trans-Octaprenyl diphosphate => 2-Demethylmenaquinol 8 + Carbon dioxide + Diphosphate  (cytoplasm)
   Genes: 1159065.3.34.peg or 1159065.3.1285.peg

9. S-adenosylmethione:2-demthylmenaquinole methyltransferase (menaquinone 8), EC 2.1.1.163
   2-Demethylmenaquinol 8 + S-Adenosyl-L-methionine => S-Adenosyl-L-homocysteine + proton + Menaquinol 8  (cytoplasm)
   MetaNetX MNXR710

10. Aminodeoxyfutalosine nucleosidase
   6-Amino-6-deoxyfutalosine + Water => Adenine + Dehypoxanthine futalosinate + proton  (cytoplasm)
   Genes: 1159065.3.494.peg

11. Chorismate pyruvate lyase, EC 4.1.3.40
   chorismate => 4-hydroxybenzoate + Pyruvate  (cytoplasm)
   MetaNetX MNXR1161

12. Hydroxybenzoate octaprenyltransferase, EC 2.5.1.39
   4-hydroxybenzoate + all-trans-Octaprenyl diphosphate => 3-Octaprenyl-4-hydroxybenzoate + Diphosphate  (cytoplasm)
   MetaNetX MNXR55621

13. Octaprenyl-hydroxybenzoate decarboxylase, EC 4.1.1.-
   3-Octaprenyl-4-hydroxybenzoate + proton => 2-Octaprenylphenol + Carbon dioxide  (cytoplasm)
   MetaNetX MNXR3978

14. 2-Octaprenylphenol hydroxylase (anaerobic)
   2-Octaprenylphenol + 2 ATP + 3 Water + Nicotinamide adenine dinucleotide => 2-Octaprenyl-6-hydroxyphenol + 2 ADP + 3 proton + Nicotinamide adenine dinucleotide - reduced + 2 hydrogenphosphate  (cytoplasm)
   MetaNetX MNXR3981

15. 2-octaprenyl-6-hydroxyphenol methylase, EC 2.1.1.222, 2.1.1.64
   2-Octaprenyl-6-hydroxyphenol + S-Adenosyl-L-methionine => 2-Octaprenyl-6-methoxyphenol + S-Adenosyl-L-homocysteine + proton  (cytoplasm)
   MetaNetX MNXR3953

16. 2-octaprenyl-6-methoxyphenol hydroxylase (anaerobic), EC 1.14.13.-
   2-Octaprenyl-6-methoxyphenol + 2 ATP + 3 Water + Nicotinamide adenine dinucleotide => 2-Octaprenyl-6-methoxy-1,4-benzoquinol + 2 ADP + 3 proton + Nicotinamide adenine dinucleotide - reduced + 2 hydrogenphosphate  (cytoplasm)

17. 2-Octaprenyl-6-methoxy-benzoquinol methylase, EC 2.1.1.201
   2-Octaprenyl-6-methoxy-1,4-benzoquinol + S-Adenosyl-L-methionine => 2-Octaprenyl-3-methyl-6-methoxy- 1,4-benzoquinol + S-Adenosyl-L-homocysteine + proton  (cytoplasm)
   MetaNetX MNXR69584

18. 2-Octaprenyl-3-methyl-6-methoxy-1,4-benzoquinol hydroxylase (anaerobic), EC 1.14.13.-
   2-Octaprenyl-3-methyl-6-methoxy- 1,4-benzoquinol + 2 ATP + 3 Water + Nicotinamide adenine dinucleotide => 2-Octaprenyl-3-methyl-5-hydroxy-6-methoxy-1,4-benzoquinol + 2 ADP + 3 proton + Nicotinamide adenine dinucleotide - reduced + 2 hydrogenphosphate  (cytoplasm)
   MetaNetX MNXR69587

19. 3-Dimethylubiquinonol 3-methyltransferase, EC 2.1.1.64
   2-Octaprenyl-3-methyl-5-hydroxy-6-methoxy-1,4-benzoquinol + S-Adenosyl-L-methionine => S-Adenosyl-L-homocysteine + proton + Ubiquinol-8  (cytoplasm)
   MetaNetX MNXR1632

Genes: 1159065.3.494.peg, 1159065.3.121.peg, 1159065.3.1369.peg, 1159065.3.941.peg, 1159065.3.34.peg, 1159065.3.1285.peg, 1159065.3.653.peg, 1159065.3.119.peg